AGORA2 Blautia nov ERR1022435: Transport, extracellular (part 2 of 2)
Organism: Blautia nov ERR1022435
120 reactions and 129 genes.

- ATP [cytosol] + Glycyl-L-tyrosine [extracellular space] + H2O [cytosol] → ADP [cytosol] + Glycyl-L-tyrosine [cytosol] + H+ [cytosol] + phosphate [cytosol]. Glycyl-L-tyrosine transport via ABC system, encoded by (ERR1022435.contigs.RAST.CDS.3317 or ERR1022435.contigs.RAST.CDS.647) or ERR1022435.contigs.RAST.CDS.3315 or (ERR1022435.contigs.RAST.CDS.3318 or ERR1022435.contigs.RAST.CDS.648) or (ERR1022435.contigs.RAST.CDS.2510 or ERR1022435.contigs.RAST.CDS.3319 or ERR1022435.contigs.RAST.CDS.649 or ERR1022435.contigs.RAST.CDS.3212).
- H2O [extracellular space] ⇌ H2O [cytosol]. H2O Transport via Diffusion, no gene assigned.
- Hydrogen [cytosol] ⇌ Hydrogen [extracellular space]. hydrogen transport, no gene assigned.
- ATP [cytosol] + H2O [cytosol] + Protoheme [extracellular space] → ADP [cytosol] + H+ [cytosol] + Protoheme [cytosol] + phosphate [cytosol]. Heme transport via ABC system (EC 3.6.3.41), no gene assigned.
- ATP [cytosol] + H2O [cytosol] + Hg2+ [cytosol] → ADP [cytosol] + H+ [cytosol] + Hg2+ [extracellular space] + phosphate [cytosol]. Mercury (Hg+2) ABC transporter, encoded by ERR1022435.contigs.RAST.CDS.2804 or ERR1022435.contigs.RAST.CDS.717 or ERR1022435.contigs.RAST.CDS.3190 or ERR1022435.contigs.RAST.CDS.3544 or ERR1022435.contigs.RAST.CDS.3189 or ERR1022435.contigs.RAST.CDS.2690 or ERR1022435.contigs.RAST.CDS.2692.
- ATP [cytosol] + H2O [cytosol] + L-histidine [extracellular space] → ADP [cytosol] + H+ [cytosol] + L-histidine [cytosol] + phosphate [cytosol]. L-histidine transport via ABC system (EC 3.6.3.21), encoded by ERR1022435.contigs.RAST.CDS.1937.
- Hypoxanthine [extracellular space] ⇌ Hypoxanthine [cytosol]. Hypoxanthine Transport, encoded by ERR1022435.contigs.RAST.CDS.1431.
- ATP [cytosol] + H2O [cytosol] + L-isoleucine [extracellular space] → ADP [cytosol] + H+ [cytosol] + L-isoleucine [cytosol] + phosphate [cytosol]. L-isoleucine transport via ABC system, encoded by ERR1022435.contigs.RAST.CDS.3163 or ERR1022435.contigs.RAST.CDS.3159 or ERR1022435.contigs.RAST.CDS.3161 or ERR1022435.contigs.RAST.CDS.3162 or ERR1022435.contigs.RAST.CDS.3160.
- ATP [cytosol] + H2O [cytosol] + L-leucine [extracellular space] → ADP [cytosol] + H+ [cytosol] + L-leucine [cytosol] + phosphate [cytosol]. L-leucine transport via ABC system, encoded by ERR1022435.contigs.RAST.CDS.3163 or ERR1022435.contigs.RAST.CDS.3159 or ERR1022435.contigs.RAST.CDS.3161 or ERR1022435.contigs.RAST.CDS.3162 or ERR1022435.contigs.RAST.CDS.3160.
- H+ [extracellular space] + L-lactate [extracellular space] ⇌ H+ [cytosol] + L-lactate [cytosol]. L-Lactate Reversible Transport via Proton Symport, no gene assigned.
- ATP [cytosol] + H2O [cytosol] + Maltohexaose [extracellular space] → ADP [cytosol] + H+ [cytosol] + Maltohexaose [cytosol] + phosphate [cytosol]. maltohexaose transport via ABC system, encoded by ERR1022435.contigs.RAST.CDS.3428 or ERR1022435.contigs.RAST.CDS.3429 or ERR1022435.contigs.RAST.CDS.396.
- ATP [cytosol] + H2O [cytosol] + maltotriose [extracellular space] → ADP [cytosol] + H+ [cytosol] + maltotriose [cytosol] + phosphate [cytosol]. Maltotriose transport via ABC system (EC 3.6.3), encoded by ERR1022435.contigs.RAST.CDS.3428 and ERR1022435.contigs.RAST.CDS.3429 and unknown gene and ERR1022435.contigs.RAST.CDS.396.
- ATP [cytosol] + H2O [cytosol] + Maltose [extracellular space] → ADP [cytosol] + H+ [cytosol] + Maltose [cytosol] + phosphate [cytosol]. maltose transport via ABC system (EC 3.6.3.19), encoded by ((ERR1022435.contigs.RAST.CDS.3219 or ERR1022435.contigs.RAST.CDS.2835 or ERR1022435.contigs.RAST.CDS.1857 or ERR1022435.contigs.RAST.CDS.3405) and (ERR1022435.contigs.RAST.CDS.3406 or ERR1022435.contigs.RAST.CDS.3218 or ERR1022435.contigs.RAST.CDS.1858) and (ERR1022435.contigs.RAST.CDS.3407 or ERR1022435.contigs.RAST.CDS.1859 or ERR1022435.contigs.RAST.CDS.3217)) or (ERR1022435.contigs.RAST.CDS.3220 or ERR1022435.contigs.RAST.CDS.1818) or (ERR1022435.contigs.RAST.CDS.3429 and ERR1022435.contigs.RAST.CDS.3428 and ERR1022435.contigs.RAST.CDS.396).
- Maltose [extracellular space] + Phosphoenolpyruvate [cytosol] → Maltose 6-phosphate [cytosol] + Pyruvate [cytosol]. maltose transport via PEP:Pyr PTS, encoded by (ERR1022435.contigs.RAST.CDS.2869 or ERR1022435.contigs.RAST.CDS.1780 or ERR1022435.contigs.RAST.CDS.3569) and unknown genes.
- D-Mannose [extracellular space] + Phosphoenolpyruvate [cytosol] → D-Mannose 6-phosphate [cytosol] + Pyruvate [cytosol]. D-mannose transport via PEP:Pyr PTS, encoded by unknown genes and (ERR1022435.contigs.RAST.CDS.2869 or ERR1022435.contigs.RAST.CDS.1780 or ERR1022435.contigs.RAST.CDS.3569) and unknown gene.
- ATP [cytosol] + H2O [cytosol] + L-methionyl-L-alanine [extracellular space] → ADP [cytosol] + H+ [cytosol] + L-methionyl-L-alanine [cytosol] + phosphate [cytosol]. L-methionyl-L-alanine transport via ABC system, encoded by (ERR1022435.contigs.RAST.CDS.3317 or ERR1022435.contigs.RAST.CDS.647) or ERR1022435.contigs.RAST.CDS.3315 or (ERR1022435.contigs.RAST.CDS.3318 or ERR1022435.contigs.RAST.CDS.648) or (ERR1022435.contigs.RAST.CDS.649 or ERR1022435.contigs.RAST.CDS.3319 or ERR1022435.contigs.RAST.CDS.2510 or ERR1022435.contigs.RAST.CDS.3212).
- ATP [cytosol] + H2O [cytosol] + D-Methionine [extracellular space] → ADP [cytosol] + H+ [cytosol] + D-Methionine [cytosol] + phosphate [cytosol]. D-methionine transport via ABC system, encoded by ERR1022435.contigs.RAST.CDS.919 and ERR1022435.contigs.RAST.CDS.917 and unknown gene.
- ATP [cytosol] + H2O [cytosol] + L-Methionine Sulfoxide [extracellular space] → ADP [cytosol] + H+ [cytosol] + L-Methionine Sulfoxide [cytosol] + phosphate [cytosol]. L-methionine S-oxide transport via ABC system, encoded by ERR1022435.contigs.RAST.CDS.917 and ERR1022435.contigs.RAST.CDS.919 and unknown gene.
- ATP [cytosol] + H2O [cytosol] + L-methionine-R-sulfoxide [extracellular space] → ADP [cytosol] + H+ [cytosol] + L-methionine-R-sulfoxide [cytosol] + phosphate [cytosol]. L-methionine R-oxide transport via ABC system, encoded by ERR1022435.contigs.RAST.CDS.919 and ERR1022435.contigs.RAST.CDS.917 and unknown gene.
- ATP [cytosol] + H2O [cytosol] + L-methionine [extracellular space] → ADP [cytosol] + H+ [cytosol] + L-methionine [cytosol] + phosphate [cytosol]. L-methionine transport via ABC system, encoded by ERR1022435.contigs.RAST.CDS.919 and ERR1022435.contigs.RAST.CDS.917 and unknown gene.
- Menaquinone 7 [extracellular space] → Menaquinone 7 [cytosol]. Menaquinone secretion (menaquinone 7), no gene assigned.
- D-Mannitol [extracellular space] + Phosphoenolpyruvate [cytosol] → D-Mannitol 1-phosphate [cytosol] + Pyruvate [cytosol]. mannitol transport via PEP:Pyr PTS, encoded by unknown genes and (ERR1022435.contigs.RAST.CDS.3569 or ERR1022435.contigs.RAST.CDS.2869 or ERR1022435.contigs.RAST.CDS.1780).
- H+ [extracellular space] + Mn2+ [extracellular space] → H+ [cytosol] + Mn2+ [cytosol]. manganese transport in via proton symport, no gene assigned.
- H+ [extracellular space] + Sodium [cytosol] ⇌ H+ [cytosol] + Sodium [extracellular space]. Sodium Proton Antiporter (H:Na Is 1:1), encoded by ERR1022435.contigs.RAST.CDS.1680 or (ERR1022435.contigs.RAST.CDS.2623 and ERR1022435.contigs.RAST.CDS.1680).
- Ammonium [extracellular space] ⇌ Ammonium [cytosol]. Transport of Ammonium ion (EC 3.2.1.18), no gene assigned.
- H+ [extracellular space] + Nitrite [extracellular space] ⇌ H+ [cytosol] + Nitrite [cytosol]. nitrite transport in via proton symport, reversible, encoded by ERR1022435.contigs.RAST.CDS.3596.
- O2 [extracellular space] → O2 [cytosol]. O2 transport in via diffusion, no gene assigned.
- H+ [extracellular space] + octadecanoate (n-C18:0) [extracellular space] → H+ [cytosol] + octadecanoate (n-C18:0) [cytosol]. Octadecanoate transport via proton symport, no gene assigned.
- ATP [cytosol] + H2O [cytosol] + Lead [cytosol] → ADP [cytosol] + H+ [cytosol] + Lead [extracellular space] + phosphate [cytosol]. Lead (Pb+2) ABC transporter, encoded by ERR1022435.contigs.RAST.CDS.2804 or ERR1022435.contigs.RAST.CDS.3190 or ERR1022435.contigs.RAST.CDS.717 or ERR1022435.contigs.RAST.CDS.3544 or ERR1022435.contigs.RAST.CDS.3189 or ERR1022435.contigs.RAST.CDS.2692 or ERR1022435.contigs.RAST.CDS.2690.
- H+ [extracellular space] + L-phenylalanine [extracellular space] ⇌ H+ [cytosol] + L-phenylalanine [cytosol]. L-phenylalanine reversible transport via proton symport, no gene assigned.
- ATP [cytosol] + H2O [cytosol] + phosphate [extracellular space] → ADP [cytosol] + H+ [cytosol] + 2 phosphate [cytosol]. phosphate transport via ABC system (EC 3.6.3.27), encoded by ERR1022435.contigs.RAST.CDS.2949 and ERR1022435.contigs.RAST.CDS.2946 and ERR1022435.contigs.RAST.CDS.2947 and ERR1022435.contigs.RAST.CDS.2948.
- 3 Sodium [extracellular space] + phosphate [extracellular space] → 3 Sodium [cytosol] + phosphate [cytosol]. PIt7ir, encoded by ERR1022435.contigs.RAST.CDS.3436 or ERR1022435.contigs.RAST.CDS.1916.
- Sodium [extracellular space] + (R)-Pantothenate [extracellular space] → Sodium [cytosol] + (R)-Pantothenate [cytosol]. Pantothenate sodium symporter, no gene assigned.
- Sodium [extracellular space] + L-proline [extracellular space] ⇌ Sodium [cytosol] + L-proline [cytosol]. proline transporter, encoded by ERR1022435.contigs.RAST.CDS.207 or ERR1022435.contigs.RAST.CDS.3312 or ERR1022435.contigs.RAST.CDS.3541.
- ATP [cytosol] + H2O [cytosol] + Putrescine [extracellular space] → ADP [cytosol] + H+ [cytosol] + phosphate [cytosol] + Putrescine [cytosol]. Putrescine-ABC transport (EC 3.6.3.31), encoded by (ERR1022435.contigs.RAST.CDS.3566 or ERR1022435.contigs.RAST.CDS.3576) and unknown genes and ERR1022435.contigs.RAST.CDS.3567 and (ERR1022435.contigs.RAST.CDS.3565 or ERR1022435.contigs.RAST.CDS.3575) and (ERR1022435.contigs.RAST.CDS.3568 or ERR1022435.contigs.RAST.CDS.3577).
- H+ [extracellular space] + Riboflavin [extracellular space] ⇌ H+ [cytosol] + Riboflavin [cytosol]. riboflavin transport in via proton symport reversible, encoded by ERR1022435.contigs.RAST.CDS.2878.
- Phosphoenolpyruvate [cytosol] + Salicin [extracellular space] → Pyruvate [cytosol] + Salicin 6-phosphate [cytosol]. salicin transport via PEP:Pyr PTS, encoded by (ERR1022435.contigs.RAST.CDS.1780 or ERR1022435.contigs.RAST.CDS.2869 or ERR1022435.contigs.RAST.CDS.3569) and unknown genes.
- Phosphoenolpyruvate [cytosol] + D-glucitol [extracellular space] → Pyruvate [cytosol] + D-Sorbitol 6-phosphate [cytosol]. D sorbitol transport via PEPPyr PTS, encoded by unknown genes and (ERR1022435.contigs.RAST.CDS.2869 or ERR1022435.contigs.RAST.CDS.1780 or ERR1022435.contigs.RAST.CDS.3569) and unknown gene.
- H+ [extracellular space] + L-serine [extracellular space] ⇌ H+ [cytosol] + L-serine [cytosol]. L-serine reversible transport via proton symport, no gene assigned.
- ATP [cytosol] + H2O [cytosol] + Siroheme [extracellular space] → ADP [cytosol] + H+ [cytosol] + phosphate [cytosol] + Siroheme [cytosol]. Siroheme transport via ABC system, no gene assigned.
- ATP [cytosol] + H2O [cytosol] + Spermidine [extracellular space] → ADP [cytosol] + H+ [cytosol] + phosphate [cytosol] + Spermidine [cytosol]. spermidine transport via ABC system (EC 3.6.3.31), encoded by (ERR1022435.contigs.RAST.CDS.3568 or ERR1022435.contigs.RAST.CDS.3577) and (ERR1022435.contigs.RAST.CDS.3565 or ERR1022435.contigs.RAST.CDS.3575) and ERR1022435.contigs.RAST.CDS.3567 and unknown genes and (ERR1022435.contigs.RAST.CDS.3566 or ERR1022435.contigs.RAST.CDS.3576).
- ATP [cytosol] + H2O [cytosol] + Stachyose [extracellular space] → ADP [cytosol] + H+ [cytosol] + phosphate [cytosol] + Stachyose [cytosol]. stachyose transport via ABC system (import), no gene assigned.
- H+ [extracellular space] + Succinate [extracellular space] ⇌ H+ [cytosol] + Succinate [cytosol]. succinate transport via proton symport, encoded by ERR1022435.contigs.RAST.CDS.743.
- Phosphoenolpyruvate [cytosol] + Sucrose [extracellular space] → Pyruvate [cytosol] + Sucrose 6-phosphate [cytosol]. sucrose transport via PEP:Pyr PTS (EC 2.7.1.69), encoded by (ERR1022435.contigs.RAST.CDS.3569 or ERR1022435.contigs.RAST.CDS.2869 or ERR1022435.contigs.RAST.CDS.1780) and unknown genes.
- ATP [cytosol] + H2O [cytosol] + sulfate [extracellular space] → ADP [cytosol] + H+ [cytosol] + phosphate [cytosol] + sulfate [cytosol]. sulfate transport via ABC system (EC 3.6.3.25), encoded by (ERR1022435.contigs.RAST.CDS.3633 or ERR1022435.contigs.RAST.CDS.3637) and ERR1022435.contigs.RAST.CDS.3635 and ERR1022435.contigs.RAST.CDS.3638 and ERR1022435.contigs.RAST.CDS.3636.
- H+ [cytosol] + Thiamin [extracellular space] ⇌ H+ [extracellular space] + Thiamin [cytosol]. Thiamine Transport in via Proton Antiport, encoded by ERR1022435.contigs.RAST.CDS.410.
- Phosphoenolpyruvate [cytosol] + Trehalose [extracellular space] → Pyruvate [cytosol] + alpha,alpha-Trehalose 6-phosphate [cytosol]. trehalose transport via PEP:Pyr PTS (EC 2.7.1.69), encoded by unknown genes and (ERR1022435.contigs.RAST.CDS.3569 or ERR1022435.contigs.RAST.CDS.2869 or ERR1022435.contigs.RAST.CDS.1780) and unknown gene.
- ATP [cytosol] + H2O [cytosol] + thiosulfate(2-) [extracellular space] → ADP [cytosol] + H+ [cytosol] + phosphate [cytosol] + thiosulfate(2-) [cytosol]. thiosulfate transport via ABC system (EC 3.6.3.25), encoded by ERR1022435.contigs.RAST.CDS.3635 or ERR1022435.contigs.RAST.CDS.3638.
- H+ [extracellular space] + tetradecanoate (n-C14:0) [extracellular space] → H+ [cytosol] + tetradecanoate (n-C14:0) [cytosol]. Tetradecanoate transport via proton symport, no gene assigned.
- H+ [extracellular space] + L-tyrosine [extracellular space] ⇌ H+ [cytosol] + L-tyrosine [cytosol]. L-tyrosine reversible transport via proton symport, no gene assigned.
- H+ [extracellular space] + uracil [extracellular space] → H+ [cytosol] + uracil [cytosol]. uracil transport in via proton symport, encoded by ERR1022435.contigs.RAST.CDS.410 or ERR1022435.contigs.RAST.CDS.1443.
- ATP [cytosol] + H2O [cytosol] + L-valine [extracellular space] → ADP [cytosol] + H+ [cytosol] + phosphate [cytosol] + L-valine [cytosol]. L-valine transport via ABC system, encoded by ERR1022435.contigs.RAST.CDS.3163 or ERR1022435.contigs.RAST.CDS.3159 or ERR1022435.contigs.RAST.CDS.3161 or ERR1022435.contigs.RAST.CDS.3162 or ERR1022435.contigs.RAST.CDS.3160.
- H+ [extracellular space] + Xanthine [extracellular space] → H+ [cytosol] + Xanthine [cytosol]. xanthine transport in via proton symport, encoded by ERR1022435.contigs.RAST.CDS.1884.
- ATP [cytosol] + H2O [cytosol] + aldehydo-D-xylose [extracellular space] → ADP [cytosol] + H+ [cytosol] + phosphate [cytosol] + aldehydo-D-xylose [cytosol]. D-xylose transport via ABC system, encoded by ERR1022435.contigs.RAST.CDS.3055 and unknown genes.
- aldehydo-D-xylose [extracellular space] ⇌ aldehydo-D-xylose [cytosol]. D-Xylose Reversible Transport, encoded by ERR1022435.contigs.RAST.CDS.1826 or ERR1022435.contigs.RAST.CDS.1757.
- ATP [cytosol] + H2O [cytosol] + Zinc [extracellular space] → ADP [cytosol] + H+ [cytosol] + phosphate [cytosol] + Zinc [cytosol]. zinc transport via ABC system (EC 3.6.3.5), encoded by ERR1022435.contigs.RAST.CDS.2866 and ERR1022435.contigs.RAST.CDS.2865 and ERR1022435.contigs.RAST.CDS.2867.
- L-glutamate [extracellular space] + Sodium [extracellular space] → L-glutamate [cytosol] + Sodium [cytosol]. Major Facilitator (Mfs) Tcdb:2.A.18.6.3, encoded by ERR1022435.contigs.RAST.CDS.2897 or ERR1022435.contigs.RAST.CDS.2647 or ERR1022435.contigs.RAST.CDS.1238 or ERR1022435.contigs.RAST.CDS.2788.
- Chloride [extracellular space] ⇌ Chloride [cytosol]. Major Facilitator(MFS) TCDB:2.A.1.14.6, encoded by ERR1022435.contigs.RAST.CDS.718.
- ATP [cytosol] + Cu2+ [extracellular space] + H2O [cytosol] → ADP [cytosol] + Cu2+ [cytosol] + H+ [cytosol] + phosphate [cytosol]. Copper transport via ABC system (EC 3.6.3.4), encoded by ERR1022435.contigs.RAST.CDS.2804 or ERR1022435.contigs.RAST.CDS.717 or ERR1022435.contigs.RAST.CDS.3190 or ERR1022435.contigs.RAST.CDS.3189 or ERR1022435.contigs.RAST.CDS.3544 or ERR1022435.contigs.RAST.CDS.2690 or ERR1022435.contigs.RAST.CDS.2692.
- ATP [cytosol] + Cu2+ [cytosol] + H2O [cytosol] → ADP [cytosol] + Cu2+ [extracellular space] + H+ [cytosol] + phosphate [cytosol]. Copper export via ATPase (EC 3.6.3, 3.6.3.4), encoded by ERR1022435.contigs.RAST.CDS.3189 or ERR1022435.contigs.RAST.CDS.3544 or ERR1022435.contigs.RAST.CDS.2690 or ERR1022435.contigs.RAST.CDS.2692 or ERR1022435.contigs.RAST.CDS.2804 or ERR1022435.contigs.RAST.CDS.717 or ERR1022435.contigs.RAST.CDS.3190.
- potassium [extracellular space] ⇌ potassium [cytosol]. potassium transport via uniport reversible (facilitated diffusion), no gene assigned.
- H+ [extracellular space] + potassium [cytosol] → H+ [cytosol] + potassium [extracellular space]. potassium proton antiporter irreversible, encoded by ERR1022435.contigs.RAST.CDS.3332 or ERR1022435.contigs.RAST.CDS.2633 or (ERR1022435.contigs.RAST.CDS.2632 or ERR1022435.contigs.RAST.CDS.3331).
- ATP [cytosol] + H2O [cytosol] + magnesium [extracellular space] → ADP [cytosol] + H+ [cytosol] + magnesium [cytosol] + phosphate [cytosol]. magnesium transport via ABC system (EC 3.6.3.2), no gene assigned.
- magnesium [cytosol] ⇌ magnesium [extracellular space]. magnesium transport in/out via permease (no H+), encoded by ERR1022435.contigs.RAST.CDS.3664.
- ATP [cytosol] + H2O [cytosol] + D-ribose [cytosol] → ADP [cytosol] + H+ [cytosol] + phosphate [cytosol] + D-ribose [extracellular space]. D-ribose transport out via ABC system, encoded by unknown gene and (ERR1022435.contigs.RAST.CDS.3094 or ERR1022435.contigs.RAST.CDS.2181) and (ERR1022435.contigs.RAST.CDS.3278 or ERR1022435.contigs.RAST.CDS.3307 or ERR1022435.contigs.RAST.CDS.455 or ERR1022435.contigs.RAST.CDS.1449 or ERR1022435.contigs.RAST.CDS.3085 or ERR1022435.contigs.RAST.CDS.3093 or ERR1022435.contigs.RAST.CDS.3288 or ERR1022435.contigs.RAST.CDS.3107 or ERR1022435.contigs.RAST.CDS.3103 or ERR1022435.contigs.RAST.CDS.470 or ERR1022435.contigs.RAST.CDS.3051 or ERR1022435.contigs.RAST.CDS.2183) and (ERR1022435.contigs.RAST.CDS.3104 or ERR1022435.contigs.RAST.CDS.3092 or ERR1022435.contigs.RAST.CDS.2182 or ERR1022435.contigs.RAST.CDS.3287 or ERR1022435.contigs.RAST.CDS.3086 or ERR1022435.contigs.RAST.CDS.3106 or ERR1022435.contigs.RAST.CDS.3685 or ERR1022435.contigs.RAST.CDS.471 or ERR1022435.contigs.RAST.CDS.3306).
- ATP [cytosol] + H2O [cytosol] + D-ribose [extracellular space] → ADP [cytosol] + H+ [cytosol] + phosphate [cytosol] + D-ribose [cytosol]. D-ribose transport via ABC system (EC 3.6.3.17), encoded by (ERR1022435.contigs.RAST.CDS.3094 or ERR1022435.contigs.RAST.CDS.2181) and (ERR1022435.contigs.RAST.CDS.2183 or ERR1022435.contigs.RAST.CDS.3103 or ERR1022435.contigs.RAST.CDS.3051 or ERR1022435.contigs.RAST.CDS.470 or ERR1022435.contigs.RAST.CDS.3085 or ERR1022435.contigs.RAST.CDS.3107 or ERR1022435.contigs.RAST.CDS.3288 or ERR1022435.contigs.RAST.CDS.3093 or ERR1022435.contigs.RAST.CDS.3278 or ERR1022435.contigs.RAST.CDS.3307 or ERR1022435.contigs.RAST.CDS.455 or ERR1022435.contigs.RAST.CDS.1449) and (ERR1022435.contigs.RAST.CDS.3685 or ERR1022435.contigs.RAST.CDS.3106 or ERR1022435.contigs.RAST.CDS.3086 or ERR1022435.contigs.RAST.CDS.3287 or ERR1022435.contigs.RAST.CDS.2182 or ERR1022435.contigs.RAST.CDS.3092 or ERR1022435.contigs.RAST.CDS.3104 or ERR1022435.contigs.RAST.CDS.3306 or ERR1022435.contigs.RAST.CDS.471) and unknown gene.